oxylipin metabolism in an organism or community that the file does not name
Subsystem of Model Exported from COBRA Toolbox (emilpaulitz/PCM), a genome-scale metabolic model of an organism or community that the file does not name. It holds 7 reactions and 7 genes.

1. 13-lipoperoxidase (LOX_h_EXP_1), EC 1.13.11.12
   O2, oxygen [chloroplast] + [FA0101] FA 18:3(9Z,12Z,15Z) [chloroplastMembrane] => [FA0200] FA 18:3;O2 [(9Z,11E,15Z)-(13S)-Hydroperoxyoctadeca-9,11,15-trienoate] [chloroplastMembrane]
   Genes: ATAre_6_1G59650

2. Allene oxide synthase (AOS_h), EC 4.2.1.92
   [FA0200] FA 18:3;O2 [(9Z,11E,15Z)-(13S)-Hydroperoxyoctadeca-9,11,15-trienoate] [chloroplastMembrane] => [FA0200] FA 18:4;O [(9Z)-(13S)-12,13-Epoxyoctadeca-9,11,15-trienoate] [chloroplastMembrane] + H2O, water [chloroplast]
   Genes: ATAre_6_5G41410

3. Allene oxide cyclase (AOX_h_EXP_1), EC 5.3.99.6
   [FA0200] FA 18:4;O [(9Z)-(13S)-12,13-Epoxyoctadeca-9,11,15-trienoate] => [FA0201] FA 18:4;O [(15Z)-12-Oxophyto-10,15-dienoate]  (chloroplastMembrane)
   Genes: ATAre_6_3G34550

4. Allene oxide cyclase (AOX_h_EXP_2), EC 5.3.99.6
   [FA0200] FA 18:4;O [(9Z)-(13S)-12,13-Epoxyoctadeca-9,11,15-trienoate] => [FA0201] FA 18:4;O [(15Z)-12-Oxophyto-10,15-dienoate]  (chloroplastMembrane)
   Genes: ATAre_6_3G34560

5. Allene oxide cyclase (AOX_h_EXP_3), EC 5.3.99.6
   [FA0200] FA 18:4;O [(9Z)-(13S)-12,13-Epoxyoctadeca-9,11,15-trienoate] => [FA0201] FA 18:4;O [(15Z)-12-Oxophyto-10,15-dienoate]  (chloroplastMembrane)
   Genes: ATAre_6_3G34570

6. 13-lipoperoxidase (LOX_h_EXP_2), EC 1.13.11.12
   O2, oxygen [chloroplast] + [FA0101] FA 18:3(9Z,12Z,15Z) [chloroplastMembrane] => [FA0200] FA 18:3;O2 [(9Z,11E,15Z)-(13S)-Hydroperoxyoctadeca-9,11,15-trienoate] [chloroplastMembrane]
   Genes: ATAre_6_1G64300

7. 13-lipoperoxidase (LOX_h_EXP_3), EC 1.13.11.12
   O2, oxygen [chloroplast] + [FA0101] FA 18:3(9Z,12Z,15Z) [chloroplastMembrane] => [FA0200] FA 18:3;O2 [(9Z,11E,15Z)-(13S)-Hydroperoxyoctadeca-9,11,15-trienoate] [chloroplastMembrane]
   Genes: ATAre_6_3G40930